L-leucine biosynthesis in an organism or community that the file does not name
Subsystem of Core_model_1_0_0_alpha (Subasree514/Flux_Simulations), a genome-scale metabolic model of an organism or community that the file does not name. It holds 7 reactions.

- H2O + 2-KETO-ISOVALERATE + ACETYL-COA => H+ + 3-CARBOXY-3-HYDROXY-ISOCAPROATE + CO-A in the plastid. 2-ISOPROPYLMALATESYN-RXN:NIL (EC 2.3.3.13), no gene assigned.
- 3-CARBOXY-3-HYDROXY-ISOCAPROATE => 2-isopropylmaleate + H2O in the plastid. 3-ISOPROPYLMALISOM-RXN:NIL (EC 4.2.1.33), no gene assigned.
- H2O + 2-isopropylmaleate => 2-D-THREO-HYDROXY-3-CARBOXY-ISOCAPROATE in the plastid. RXN-8991:NIL (EC 4.2.1.33), no gene assigned.
- NAD + 2-D-THREO-HYDROXY-3-CARBOXY-ISOCAPROATE => (2S)-2-isopropyl-3-oxosuccinate + H+ + NADH in the plastid. 3-ISOPROPYLMALDEHYDROG-RXN:3-isopropylmalate dehydrogenase (EC 1.1.1.85), no gene assigned.
- H+ + (2S)-2-isopropyl-3-oxosuccinate => CARBON-DIOXIDE + 2K-4CH3-PENTANOATE in the plastid. RXN-7800:NIL, no gene assigned.
- L-Leucine + 2-KETOGLUTARATE <=> L-Glutamate + 2K-4CH3-PENTANOATE in the plastid. BRANCHED-CHAINAMINOTRANSFERLEU-RXN:Branched-chain amino acid aminotransferase (EC 2.6.1.42), no gene assigned.
- 2-KETOGLUTARATE + L-Leucine <=> L-Glutamate + 2K-4CH3-PENTANOATE in the mitochondrion. BRANCHED-CHAINAMINOTRANSFERLEU-RXN:Branched-chain amino acid aminotransferase (EC 2.6.1.42), no gene assigned.